Oxidative Phosphorylation in Bacillus anthracis str. Ames
Subsystem of KBase model GCF_000007845.1, a genome-scale metabolic model of Bacillus anthracis str. Ames. It holds 10 reactions and 25 genes.
The model file names no subsystems; reactions are grouped by the subsystem or pathway that their identifiers have in BiGG, VMH, KEGG or MetaCyc, so a group may be only a fragment of its pathway.

1. hydrogenase (ubiquinone-8: 2 protons), EC 1.18.99.1
   2 H+ [cytosol] + H2 [cytosol] + Ubiquinone-8 [cytosol] → 2 H+ [extracellular space] + Ubiquinol-8 [cytosol]
   Genes: BA_5460 and BA_1943 and BA_5050

2. succinate dehyrdogenase
   FADH2 + Ubiquinone-8 → FAD + H+ + Ubiquinol-8  (cytosol)
   Genes: (BA_4753 and BA_4754) or BA_4755

3. quinone reductase, EC 1.6.5.2, 1.6.5.3
   NADH + H+ + 2-Demethylmenaquinone 8 → NAD + 2-Demethylmenaquinol 8  (cytosol)
   Genes: (BA_5313 and BA_5173 and BA_5159 and BA_1263 and BA_1262) or BA_3183

4. lactate oxidation, EC 1.1.2.3
   L-Lactate + Ubiquinone-8 → Pyruvate + Ubiquinol-8  (cytosol)
   Genes: BA_5125 and BA_5240 and BA_1923

5. Nitrate reductase (Ubiquinol-8), EC 1.7.99.4
   2 H+ [cytosol] + Nitrate [cytosol] + Ubiquinol-8 [cytosol] → H2O [cytosol] + 2 H+ [extracellular space] + Nitrite [cytosol] + Ubiquinone-8 [cytosol]
   Genes: BA_2126 and BA_2127 and BA_2128 and BA_2125

6. Nitrate reductase (Menaquinol-8)
   2 H+ [cytosol] + Nitrate [cytosol] + Menaquinol 8 [cytosol] ⇌ H2O [cytosol] + 2 H+ [extracellular space] + Nitrite [cytosol] + Menaquinone 8 [cytosol]
   Genes: BA_2146 or (BA_2126 and BA_2125 and BA_2127 and BA_2128)

7. NADH dehydrogenase (menaquinone-8 & 0 protons), EC 1.6.5.3
   NADH + H+ + Menaquinone 8 → NAD + Menaquinol 8  (cytosol)
   Genes: (BA_5313 and BA_5173 and BA_5159 and BA_1263 and BA_1262) or BA_3183

8. cytochrome oxidase bd (menaquinol-8: 2 protons)
   0.5 O2 [cytosol] + 2 H+ [cytosol] + Menaquinol 8 [cytosol] → H2O [cytosol] + 2 H+ [extracellular space] + Menaquinone 8 [cytosol]
   Genes: (BA_5460 and BA_1943 and BA_5050) or (BA_5051 and BA_4192 and BA_5461 and BA_1944) or BA_4755

9. glycerol-3-phosphate dehydrogenase (menaquinone-8), EC 1.1.99.5
   Glycerol-3-phosphate + Menaquinone 8 → Glycerone-phosphate + Menaquinol 8  (cytosol)
   Genes: BA_1027

10. L-Lactate dehydrogenase (menaquinone), EC 1.1.2.3
   L-Lactate + Menaquinone 8 → Pyruvate + Menaquinol 8  (cytosol)
   Genes: BA_5240 and BA_5125 and BA_1923

Genes: BA_5460, BA_1943, BA_5050, BA_4753, BA_4754, BA_4755, BA_5313, BA_5173, BA_5159, BA_1263, BA_1262, BA_3183, BA_5125, BA_5240, BA_1923, BA_1027, BA_2146, BA_2126, BA_2125, BA_2127, BA_2128, BA_5051, BA_4192, BA_5461, BA_1944